Pathway: Metabolic pathways - Candidatus Moranella endobia PCIT (part 2 of 2)
KEGG pathway men01100
Organism: Candidatus Moranella endobia PCIT (Prokaryotes > Bacteria > Enterobacteria > Moranella)
Derived from the reference map by orthology, which does not show that the pathway is active here.
Only part of this genome's gene assignments is listed here.

[Deoxyribonucleotide biosynthesis, ADP/GDP/CDP/UDP => dATP/dGTP/dCTP/dUTP (module M00053, partly present)]
1. ADP <=> dADP. dADP + Thioredoxin disulfide + H2O <=> Thioredoxin + ADP (R02017, EC 1.17.4.1). Catalysed by ribonucleoside-diphosphate reductase alpha chain: nrdA (MEPCIT_449); ribonucleoside-diphosphate reductase beta chain: nrdB (MEPCIT_448).
2. dADP <=> dATP. Reaction R01137.
3. New starting compound: GDP <=> dGDP. dGDP + Thioredoxin disulfide + H2O <=> GDP + Thioredoxin (R02019, EC 1.17.4.1). Catalysed by ribonucleoside-diphosphate reductase alpha chain: nrdA; ribonucleoside-diphosphate reductase beta chain: nrdB.
4. dGDP <=> dGTP. Reaction R01857.
5. New starting compound: CDP <=> dCDP. dCDP + Thioredoxin disulfide + H2O <=> Thioredoxin + CDP (R02024, EC 1.17.4.1). Catalysed by ribonucleoside-diphosphate reductase alpha chain: nrdA; ribonucleoside-diphosphate reductase beta chain: nrdB.
6. dCDP <=> dCTP. Reaction R02326.
7. New starting compound: UDP <=> dUDP. dUDP + Thioredoxin disulfide + H2O <=> Thioredoxin + UDP (R02018, EC 1.17.4.1). Catalysed by ribonucleoside-diphosphate reductase alpha chain: nrdA; ribonucleoside-diphosphate reductase beta chain: nrdB.
8. dUDP <=> dUTP. Reaction R02331.

[Pyridoxal phosphate biosynthesis, erythrose-4P => pyridoxal-P (module M00124, partly present)]
1. D-Erythrose 4-phosphate <=> 4-Phospho-D-erythronate. Reaction R01825.
2. 4-Phospho-D-erythronate <=> 2-Oxo-3-hydroxy-4-phosphobutanoate. Reaction R04210.
3. 2-Oxo-3-hydroxy-4-phosphobutanoate <=> O-Phospho-4-hydroxy-L-threonine. O-Phospho-4-hydroxy-L-threonine + 2-Oxoglutarate <=> 2-Oxo-3-hydroxy-4-phosphobutanoate + L-Glutamate (R05085, EC 2.6.1.52). Catalysed by phosphoserine aminotransferase: serC (MEPCIT_177).
4. O-Phospho-4-hydroxy-L-threonine <=> 2-Amino-3-oxo-4-phosphonooxybutyrate. O-Phospho-4-hydroxy-L-threonine + NAD+ <=> 2-Amino-3-oxo-4-phosphonooxybutyrate + NADH + H+ (R05681, EC 1.1.1.262). Catalysed by 4-hydroxythreonine-4-phosphate dehydrogenase: pdxA (MEPCIT_053).
5. 2-Amino-3-oxo-4-phosphonooxybutyrate <=> 3-Amino-2-oxopropyl phosphate. 2-Amino-3-oxo-4-phosphonooxybutyrate <=> 3-Amino-2-oxopropyl phosphate + CO2 (R07406, EC 1.1.1.262). Catalysed by 4-hydroxythreonine-4-phosphate dehydrogenase: pdxA.
6. 3-Amino-2-oxopropyl phosphate <=> Pyridoxine phosphate. 3-Amino-2-oxopropyl phosphate + 1-Deoxy-D-xylulose 5-phosphate <=> Pyridoxine phosphate + Orthophosphate + 2 H2O (R05838, EC 2.6.99.2). Catalysed by pyridoxine 5-phosphate synthase: pdxJ (MEPCIT_262).
7. Pyridoxine phosphate <=> Pyridoxal phosphate. Reaction R00278.

[Pentose phosphate pathway, oxidative phase, glucose-6P => ribulose-5P (module M00006, partly present)]
1. beta-D-Glucose 6-phosphate <=> D-Glucono-1,5-lactone 6-phosphate. beta-D-Glucose 6-phosphate + NADP+ <=> D-Glucono-1,5-lactone 6-phosphate + NADPH + H+ (R02736, EC 1.1.1.363, 1.1.1.49). Catalysed by glucose-6-phosphate 1-dehydrogenase: zwf (MEPCIT_130). Alternatively: beta-D-Glucose 6-phosphate + NAD+ <=> D-Glucono-1,5-lactone 6-phosphate + NADH + H+ (R10907, EC 1.1.1.363). Catalysed by glucose-6-phosphate 1-dehydrogenase: zwf.
2. D-Glucono-1,5-lactone 6-phosphate <=> 6-Phospho-D-gluconate. D-Glucono-1,5-lactone 6-phosphate + H2O <=> 6-Phospho-D-gluconate (R02035, EC 3.1.1.31). Catalysed by 6-phosphogluconolactonase: pgl (MEPCIT_104).
3. 6-Phospho-D-gluconate <=> D-Ribulose 5-phosphate. Reaction R01528 or R10221.

[Fatty acid biosynthesis, initiation (module M00082, partly present)]
1. Acetyl-CoA <=> Malonyl-CoA. ATP + Acetyl-CoA + HCO3- <=> ADP + Orthophosphate + Malonyl-CoA (R00742, EC 6.4.1.2). Catalysed by acetyl-CoA carboxylase, biotin carboxylase subunit: accC (MEPCIT_237); acetyl-CoA carboxylase carboxyl transferase subunit alpha: accA (MEPCIT_338); acetyl-CoA carboxylase carboxyl transferase subunit beta: accD (MEPCIT_139); acetyl-CoA carboxylase biotin carboxyl carrier protein: MEPCIT_236.
2. Malonyl-CoA <=> Malonyl-[acyl-carrier protein]. Malonyl-CoA + Acyl-carrier protein <=> CoA + Malonyl-[acyl-carrier protein] (R01626, EC 2.3.1.39). Catalysed by [acyl-carrier-protein] S-malonyltransferase: fabD (MEPCIT_152).
3. From the substrate of step 1: Acetyl-CoA <=> Acetyl-[acyl-carrier protein]. Reaction R01624.
4. Acetyl-[acyl-carrier protein] + Malonyl-[acyl-carrier protein] <=> Acetoacetyl-[acp]. Reaction R04355 (fabF), as in step 1 of module M00083.

[Ornithine-ammonia cycle (module M00978, partly present)]
1. Ammonia <=> L-Glutamine. Reaction R00253.
2. L-Glutamine <=> Carbamoyl phosphate. 2 ATP + L-Glutamine + HCO3- + H2O <=> 2 ADP + Orthophosphate + L-Glutamate + Carbamoyl phosphate (R00575, EC 6.3.5.5). Catalysed by carbamoyl-phosphate synthase large subunit: carB (MEPCIT_078); carbamoyl-phosphate synthase small subunit: carA (MEPCIT_079).
3. Carbamoyl phosphate <=> L-Citrulline. Carbamoyl phosphate + L-Ornithine <=> Orthophosphate + L-Citrulline (R01398, EC 2.1.3.3). Catalysed by ornithine carbamoyltransferase: argF (MEPCIT_447).
4. L-Citrulline <=> N-(L-Arginino)succinate. Reaction R01954.
5. N-(L-Arginino)succinate <=> L-Arginine. N-(L-Arginino)succinate <=> Fumarate + L-Arginine (R01086, EC 4.3.2.1). Catalysed by argininosuccinate lyase: argH (MEPCIT_289).
6. L-Arginine <=> CO2 + Ammonia. Reaction R13308.

[Assimilatory sulfate reduction, sulfate => H2S (module M00176, partly present)]
1. Sulfate <=> Adenylyl sulfate. Reaction R00529.
2. Adenylyl sulfate <=> 3'-Phosphoadenylyl sulfate. Reaction R00509.
3. 3'-Phosphoadenylyl sulfate <=> Sulfite. Thioredoxin + 3'-Phosphoadenylyl sulfate <=> Thioredoxin disulfide + Sulfite + Adenosine 3',5'-bisphosphate (R02021, EC 1.8.4.8). Catalysed by phosphoadenosine phosphosulfate reductase: MEPCIT_199.
4. Sulfite <=> Hydrogen sulfide. Hydrogen sulfide + 3 NADP+ + 3 H2O <=> Sulfite + 3 NADPH + 3 H+ (R00858, EC 1.8.1.2). Catalysed by sulfite reductase (NADPH) flavoprotein alpha-component: cysJ (MEPCIT_201); sulfite reductase (NADPH) hemoprotein beta-component: cysI (MEPCIT_200).

[Further reactions]
Succinate <=> Succinyl-CoA. ATP + Succinate + CoA <=> ADP + Orthophosphate + Succinyl-CoA (R00405, EC 6.2.1.5). Catalysed by succinyl-CoA synthetase alpha subunit: sucCD (MEPCIT_088); succinyl-CoA synthetase beta subunit: sucC (MEPCIT_087).
D-Fructose 6-phosphate + D-Glyceraldehyde 3-phosphate <=> D-Erythrose 4-phosphate + D-Xylulose 5-phosphate (R01067, EC 2.2.1.1). Catalysed by transketolase: tktA (MEPCIT_281).
D-Erythrose 4-phosphate + Glycerone phosphate <=> Sedoheptulose 1,7-bisphosphate. Sedoheptulose 1,7-bisphosphate <=> Glycerone phosphate + D-Erythrose 4-phosphate (R01829, EC 4.1.2.13). Catalysed by fructose-bisphosphate aldolase, class II: fbaA.
Sedoheptulose 7-phosphate + D-Glyceraldehyde 3-phosphate <=> D-Ribose 5-phosphate + D-Xylulose 5-phosphate (R01641, EC 2.2.1.1). Catalysed by transketolase: tktA.
alpha-D-Glucose 6-phosphate <=> beta-D-Glucose 6-phosphate (R02739, EC 5.3.1.9). Catalysed by glucose-6-phosphate isomerase: pgi.
L-Glutamate <=> L-Glutamyl-tRNA(Glu). tRNA(Glu) + L-Glutamate + ATP <=> L-Glutamyl-tRNA(Glu) + Diphosphate + AMP (R05578, EC 6.1.1.17). Catalysed by glutamyl-tRNA synthetase: gltX (MEPCIT_340).
Glycine <=> Ammonia. Glycine + Tetrahydrofolate + NAD+ <=> 5,10-Methylenetetrahydrofolate + Ammonia + CO2 + NADH + H+ (R01221, EC 1.4.1.27). Catalysed by dihydrolipoyl dehydrogenase: MEPCIT_196.
5-Amino-6-(1-D-ribitylamino)uracil + L-3,4-Dihydroxybutan-2-one 4-phosphate <=> 6,7-Dimethyl-8-(D-ribityl)lumazine. 5-Amino-6-(1-D-ribitylamino)uracil + L-3,4-Dihydroxybutan-2-one 4-phosphate <=> 6,7-Dimethyl-8-(D-ribityl)lumazine + 2 H2O + Orthophosphate (R04457, EC 2.5.1.78). Catalysed by 6,7-dimethyl-8-ribityllumazine synthase: ribC (MEPCIT_145).
6,7-Dimethyl-8-(D-ribityl)lumazine <=> Riboflavin. 2 6,7-Dimethyl-8-(D-ribityl)lumazine <=> Riboflavin + 5-Amino-6-(1-D-ribitylamino)uracil (R00066, EC 2.5.1.9). Catalysed by riboflavin synthase: ribE (MEPCIT_108).
4-Amino-5-hydroxymethyl-2-methylpyrimidine diphosphate + 2-(2-Carboxy-4-methylthiazol-5-yl)ethyl phosphate <=> Thiamin monophosphate. 4-Amino-5-hydroxymethyl-2-methylpyrimidine diphosphate + 2-(2-Carboxy-4-methylthiazol-5-yl)ethyl phosphate <=> Thiamin monophosphate + Diphosphate + CO2 (R10712, EC 2.5.1.3). Catalysed by thiamine-phosphate pyrophosphorylase: thiE (MEPCIT_429).
Anthraniloyl-CoA <=> 2-Methylquinolin-4-ol. Anthraniloyl-CoA + 2 Malonyl-CoA <=> 2-Methylquinolin-4-ol + 3 CO2 + 3 CoA (R12049, EC 2.3.1.-). Catalysed by acyl carrier protein: acpP (MEPCIT_150).
Indoleglycerol phosphate <=> Indole. Indoleglycerol phosphate <=> Indole + D-Glyceraldehyde 3-phosphate (R02340, EC 4.2.1.20). Catalysed by tryptophan synthase alpha chain: trpA; tryptophan synthase beta chain: trpB.
3-Methyl-2-oxobutanoic acid <=> 2-Dehydropantoate. 5,10-Methylenetetrahydrofolate + 3-Methyl-2-oxobutanoic acid + H2O <=> Tetrahydrofolate + 2-Dehydropantoate (R01226, EC 2.1.2.11). Catalysed by 3-methyl-2-oxobutanoate hydroxymethyltransferase: panB (MEPCIT_353).
3-Dehydroquinate <=> 3-Dehydroshikimate. 3-Dehydroquinate <=> 3-Dehydroshikimate + H2O (R03084, EC 4.2.1.10). Catalysed by 3-dehydroquinate dehydratase II: aroD (MEPCIT_235).
3-Dehydroshikimate <=> Shikimate. Shikimate + NADP+ <=> 3-Dehydroshikimate + NADPH + H+ (R02413, EC 1.1.1.25). Catalysed by shikimate dehydrogenase: aroE (MEPCIT_244).
Shikimate <=> Shikimate 3-phosphate. ATP + Shikimate <=> ADP + Shikimate 3-phosphate (R02412, EC 2.7.1.71). Catalysed by shikimate kinase: aroK (MEPCIT_359).
L-Serine <=> O-Acetyl-L-serine. L-Serine + Acetyl-CoA <=> O-Acetyl-L-serine + CoA (R00586, EC 2.3.1.30). Catalysed by serine O-acetyltransferase: cysE (MEPCIT_276).
dUTP <=> dUMP. dUTP + H2O <=> dUMP + Diphosphate (R02100, EC 3.6.1.23). Catalysed by dUTP diphosphatase: dut (MEPCIT_056).
(R)-Pantoate + beta-Alanine <=> Pantothenate. ATP + (R)-Pantoate + beta-Alanine <=> AMP + Diphosphate + Pantothenate (R02473, EC 6.3.2.1). Catalysed by pantoate--beta-alanine ligase: panC (MEPCIT_352).
AMP <=> ADP. ATP + AMP <=> 2 ADP (R00127, EC 2.7.4.3). Catalysed by adenylate kinase: adk (MEPCIT_061).
1D-myo-Inositol 3-phosphate <=> myo-Inositol. 1D-myo-Inositol 3-phosphate + H2O <=> myo-Inositol + Orthophosphate (R01187, EC 3.1.3.25). Catalysed by myo-inositol-1(or 4)-monophosphatase: MEPCIT_255.
3-Deoxy-D-manno-octulosonate 8-phosphate <=> 3-Deoxy-D-manno-octulosonate. 3-Deoxy-D-manno-octulosonate 8-phosphate + H2O <=> 3-Deoxy-D-manno-octulosonate + Orthophosphate (R03350, EC 3.1.3.45). Catalysed by 3-deoxy-D-manno-octulosonate 8-phosphate phosphatase (KDO 8-P phosphatase): MEPCIT_193.
Dihydrolipoylprotein <=> Lipoylprotein. Dihydrolipoylprotein + NAD+ <=> Lipoylprotein + NADH + H+ (R03815, EC 1.8.1.4). Catalysed by dihydrolipoyl dehydrogenase: MEPCIT_196.
4-Amino-5-hydroxymethyl-2-methylpyrimidine diphosphate + 4-Methyl-5-(2-phosphooxyethyl)thiazole <=> Thiamin monophosphate. 4-Amino-5-hydroxymethyl-2-methylpyrimidine diphosphate + 4-Methyl-5-(2-phosphooxyethyl)thiazole <=> Diphosphate + Thiamin monophosphate (R03223, EC 2.5.1.3). Catalysed by thiamine-phosphate pyrophosphorylase: thiE.
3-Phosphonooxypyruvate <=> O-Phospho-L-serine. O-Phospho-L-serine + 2-Oxoglutarate <=> 3-Phosphonooxypyruvate + L-Glutamate (R04173, EC 2.6.1.52). Catalysed by phosphoserine aminotransferase: serC.
Ubiquinone + NADH + H+ => Ubiquinol + NAD+. Ubiquinone + NADH + H+ + 4 H+ <=> Ubiquinol + NAD+ + 4 H+ (R11945, EC 7.1.1.2). Catalysed by NADH-quinone oxidoreductase subunit A: nuoA (MEPCIT_074); NADH-quinone oxidoreductase subunit B: nuoB (MEPCIT_073); NADH-quinone oxidoreductase subunit E: nuoE (MEPCIT_071); NADH-quinone oxidoreductase subunit F: nuoF (MEPCIT_070); NADH-quinone oxidoreductase subunit G: nuoG (MEPCIT_069); NADH-quinone oxidoreductase subunit H: nuoH (MEPCIT_068); NADH-quinone oxidoreductase subunit I: nuoI (MEPCIT_067); NADH-quinone oxidoreductase subunit J: nuoJ (MEPCIT_066); NADH-quinone oxidoreductase subunit K: nuoK (MEPCIT_065); NADH-quinone oxidoreductase subunit L: nuoL (MEPCIT_064); NADH-quinone oxidoreductase subunit M: nuoM (MEPCIT_063); NADH-quinone oxidoreductase subunit N: nuoN (MEPCIT_062); NADH-quinone oxidoreductase subunit C/D: nuoD (MEPCIT_072).
D-Ribose 5-phosphate <=> 5-Phospho-alpha-D-ribose 1-diphosphate. ATP + D-Ribose 5-phosphate <=> AMP + 5-Phospho-alpha-D-ribose 1-diphosphate (R01049, EC 2.7.6.1). Catalysed by ribose-phosphate pyrophosphokinase: ribP (MEPCIT_252).
2-Oxoadipate <=> Glutaryl-CoA. 2-Oxoadipate + CoA + NAD+ <=> Glutaryl-CoA + CO2 + NADH + H+ (R01933, EC 1.2.1.-). Catalysed by dihydrolipoyl dehydrogenase: MEPCIT_196.
Malonyl-[acyl-carrier protein] + Hexadecanoyl-[acp] <=> 3-Oxostearoyl-[acp]. Hexadecanoyl-[acp] + Malonyl-[acyl-carrier protein] <=> 3-Oxostearoyl-[acp] + Acyl-carrier protein + CO2 (R07762, EC 2.3.1.41). Catalysed by 3-oxoacyl-[acyl-carrier-protein] synthase I: fabF.
3-Oxostearoyl-[acp] <=> (3R)-3-Hydroxyoctadecanoyl-[acyl-carrier protein]. 3-Oxostearoyl-[acp] + NADPH + H+ <=> (3R)-3-Hydroxyoctadecanoyl-[acyl-carrier protein] + NADP+ (R07763, EC 1.1.1.100). Catalysed by 3-oxoacyl-[acyl-carrier protein] reductase: fabG.
(2E)-Octadecenoyl-[acp] <=> Octadecanoyl-[acyl-carrier protein]. (2E)-Octadecenoyl-[acp] + NADH + H+ <=> Octadecanoyl-[acyl-carrier protein] + NAD+ (R07765, EC 1.3.1.9). Catalysed by enoyl-[acyl-carrier protein] reductase I: MEPCIT_037.
CoA <=> Acyl-carrier protein. CoA + Apo-[acyl-carrier protein] <=> Adenosine 3',5'-bisphosphate + Acyl-carrier protein (R01625, EC 2.7.8.7). Catalysed by holo-[acyl-carrier protein] synthase: acpS (MEPCIT_005), acpS (MEPCIT_261).
Propanoyl-CoA <=> Propanoyl phosphate. Propanoyl-CoA + Orthophosphate <=> Propanoyl phosphate + CoA (R00921, EC 2.3.1.8). Catalysed by phosphate acetyltransferase: pta.
L-Glutamate <=> L-Glutamine. L-Glutamine + H2O <=> L-Glutamate + Ammonia (R00256, EC 6.3.5.5). Catalysed by carbamoyl-phosphate synthase large subunit: carB; carbamoyl-phosphate synthase small subunit: carA.
L-Cysteine + [Enzyme]-cysteine <=> [Enzyme]-S-sulfanylcysteine. [Enzyme]-cysteine + L-Cysteine <=> [Enzyme]-S-sulfanylcysteine + L-Alanine (R07460, EC 2.8.1.7). Catalysed by cysteine desulfurase: iscS (MEPCIT_256).
Phosphoenolpyruvate <=> Pyruvate. Nucleoside triphosphate + Pyruvate <=> NDP + Phosphoenolpyruvate (R02320, EC 2.7.1.40). Catalysed by pyruvate kinase: pykF.
2-Oxoglutarate <=> Succinyl-CoA. 2-Oxoglutarate + CoA + NAD+ <=> Succinyl-CoA + CO2 + NADH + H+ (R08549, EC 1.2.1.105). Catalysed by dihydrolipoyl dehydrogenase: MEPCIT_196.
Itaconate <=> Itaconyl-CoA. ATP + Itaconate + CoA <=> ADP + Orthophosphate + Itaconyl-CoA (R02404, EC 6.2.1.5). Catalysed by succinyl-CoA synthetase alpha subunit: sucCD; succinyl-CoA synthetase beta subunit: sucC.
GDP <=> GTP. GTP + Pyruvate <=> GDP + Phosphoenolpyruvate (R00430, EC 2.7.1.40). Catalysed by pyruvate kinase: pykF.
Tetrahydrofolate <=> 10-Formyltetrahydrofolate. L-Methionyl-tRNA + 10-Formyltetrahydrofolate <=> Tetrahydrofolate + N-Formylmethionyl-tRNA (R03940, EC 2.1.2.9). Catalysed by methionyl-tRNA formyltransferase: fmt (MEPCIT_348).
dATP <=> dADP. dATP + Pyruvate <=> dADP + Phosphoenolpyruvate (R01138, EC 2.7.1.40). Catalysed by pyruvate kinase: pykF.
dADP <=> dAMP. ATP + dAMP <=> ADP + dADP (R01547, EC 2.7.4.3). Catalysed by adenylate kinase: adk.
Dimethylallyl diphosphate <=> tRNA containing 6-isopentenyladenosine. Dimethylallyl diphosphate + tRNA adenine <=> Diphosphate + tRNA containing 6-isopentenyladenosine (R01122, EC 2.5.1.75). Catalysed by tRNA dimethylallyltransferase: miaA (MEPCIT_091).
D-Fructose 1-phosphate <=> Glycerone phosphate. D-Fructose 1-phosphate <=> Glycerone phosphate + D-Glyceraldehyde (R02568, EC 4.1.2.13). Catalysed by fructose-bisphosphate aldolase, class II: fbaA.
D-Mannose <=> D-Mannose 6-phosphate. Protein N(pi)-phospho-L-histidine + D-Mannose <=> Protein histidine + D-Mannose 6-phosphate (R02630, EC 2.7.1.191). Catalysed by mannose PTS system EIIAB component: MEPCIT_159.
Thiamin diphosphate <=> Thiamin triphosphate. Thiamin diphosphate + ADP <=> Thiamin triphosphate + AMP (R11319, EC 2.7.4.3). Catalysed by adenylate kinase: adk.
Inositol 1-phosphate <=> myo-Inositol. Inositol 1-phosphate + H2O <=> myo-Inositol + Orthophosphate (R01185, EC 3.1.3.25). Catalysed by myo-inositol-1(or 4)-monophosphatase: MEPCIT_255.
Links Ubiquinol and Ubiquinone. 2 Ubiquinol + Oxygen + 4 H+ <=> 2 Ubiquinone + 2 H2O + 4 H+ (R11325, EC 7.1.1.7). Catalysed by cytochrome bd ubiquinol oxidase subunit I: cydA (MEPCIT_211); cytochrome bd ubiquinol oxidase subunit II: cydB (MEPCIT_210).
UDP-N-acetylmuramoyl-L-alanyl-D-glutamyl-6-carboxy-L-lysyl-D-alanyl-D-alanine <=> Undecaprenyl-diphospho-N-acetylmuramoyl-L-alanyl-D-glutamyl-meso-2,6-diaminopimeloyl-D-alanyl-D-alanine. UDP-N-acetylmuramoyl-L-alanyl-D-glutamyl-6-carboxy-L-lysyl-D-alanyl-D-alanine + di-trans,poly-cis-Undecaprenyl phosphate <=> UMP + Undecaprenyl-diphospho-N-acetylmuramoyl-L-alanyl-D-glutamyl-meso-2,6-diaminopimeloyl-D-alanyl-D-alanine (R05630, EC 2.7.8.13). Catalysed by phospho-N-acetylmuramoyl-pentapeptide-transferase: mraY (MEPCIT_217).
Undecaprenyl-diphospho-N-acetylmuramoyl-L-alanyl-D-glutamyl-meso-2,6-diaminopimeloyl-D-alanyl-D-alanine <=> Undecaprenyl-diphospho-N-acetylmuramoyl-(N-acetylglucosamine)-L-alanyl-D-glutamyl-meso-2,6-diaminopimeloyl-D-alanyl-D-alanine. Undecaprenyl-diphospho-N-acetylmuramoyl-L-alanyl-D-glutamyl-meso-2,6-diaminopimeloyl-D-alanyl-D-alanine + UDP-N-acetyl-alpha-D-glucosamine <=> Undecaprenyl-diphospho-N-acetylmuramoyl-(N-acetylglucosamine)-L-alanyl-D-glutamyl-meso-2,6-diaminopimeloyl-D-alanyl-D-alanine + UDP (R05032, EC 2.4.1.227). Catalysed by UDP-N-acetylglucosamine--N-acetylmuramyl-(pentapeptide) pyrophosphoryl-undecaprenol N-acetylglucosamine transferase: murG (MEPCIT_219).
dGDP <=> dGTP. dGTP + Pyruvate <=> dGDP + Phosphoenolpyruvate (R01858, EC 2.7.1.40). Catalysed by pyruvate kinase: pykF.
Indole <=> L-Tryptophan. L-Serine + Indole <=> L-Tryptophan + H2O (R00674, EC 4.2.1.20). Catalysed by tryptophan synthase alpha chain: trpA; tryptophan synthase beta chain: trpB.
Biotin <=> Biotinyl-5'-AMP. ATP + Biotin <=> Diphosphate + Biotinyl-5'-AMP (R01074, EC 6.3.4.15). Catalysed by BirA family transcriptional regulator, biotin operon repressor / biotin---[acetyl-CoA-carboxylase] ligase: birA (MEPCIT_369).
Biotinyl-5'-AMP <=> Holo-[carboxylase]. Biotinyl-5'-AMP + Apo-[carboxylase] <=> AMP + Holo-[carboxylase] (R05145, EC 6.3.4.15). Catalysed by BirA family transcriptional regulator, biotin operon repressor / biotin---[acetyl-CoA-carboxylase] ligase: birA.
Propanoate <=> Propanoyl phosphate. ATP + Propanoate <=> ADP + Propanoyl phosphate (R01353, EC 2.7.2.1). Catalysed by acetate kinase: ackA.
D-Tagatose 6-phosphate <=> D-Tagatose 1,6-bisphosphate. D-Tagatose 6-phosphate + ATP <=> D-Tagatose 1,6-bisphosphate + ADP (R03236, EC 2.7.1.11). Catalysed by 6-phosphofructokinase 1: pfkA.
D-Tagatose 6-phosphate <=> D-Tagatose 1,6-bisphosphate. CTP + D-Tagatose 6-phosphate <=> CDP + D-Tagatose 1,6-bisphosphate (R03237, EC 2.7.1.11). Catalysed by 6-phosphofructokinase 1: pfkA.
D-Tagatose 6-phosphate <=> D-Tagatose 1,6-bisphosphate. UTP + D-Tagatose 6-phosphate <=> UDP + D-Tagatose 1,6-bisphosphate (R03238, EC 2.7.1.11). Catalysed by 6-phosphofructokinase 1: pfkA.
D-Tagatose 6-phosphate <=> D-Tagatose 1,6-bisphosphate. ITP + D-Tagatose 6-phosphate <=> IDP + D-Tagatose 1,6-bisphosphate (R03239, EC 2.7.1.11). Catalysed by 6-phosphofructokinase 1: pfkA.
myo-Inositol 4-phosphate <=> myo-Inositol. myo-Inositol 4-phosphate + H2O <=> myo-Inositol + Orthophosphate (R01186, EC 3.1.3.25). Catalysed by myo-inositol-1(or 4)-monophosphatase: MEPCIT_255.
D-Glucose 6-phosphate <=> D-Fructose 6-phosphate (R00771, EC 5.3.1.9). Catalysed by glucose-6-phosphate isomerase: pgi.
Acyl-[acyl-carrier protein] <=> trans-2,3-Dehydroacyl-[acyl-carrier protein]. Acyl-[acyl-carrier protein] + NADP+ <=> trans-2,3-Dehydroacyl-[acyl-carrier protein] + NADPH + H+ (R01404, EC 1.3.1.10). Catalysed by enoyl-[acyl-carrier protein] reductase I: MEPCIT_037.
(R)-S-Lactoylglutathione <=> (R)-Lactate. (R)-S-Lactoylglutathione + H2O <=> Glutathione + (R)-Lactate (R01736, EC 3.1.2.6). Catalysed by hydroxyacylglutathione hydrolase: gloB (MEPCIT_380).
beta-D-Fructose 6-phosphate <=> alpha-D-Glucose 6-phosphate. alpha-D-Glucose 6-phosphate <=> beta-D-Fructose 6-phosphate (R02740, EC 5.3.1.9). Catalysed by glucose-6-phosphate isomerase: pgi.
3-Oxoacyl-[acyl-carrier protein] <=> (3R)-3-Hydroxyacyl-[acyl-carrier protein]. (3R)-3-Hydroxyacyl-[acyl-carrier protein] + NADP+ <=> 3-Oxoacyl-[acyl-carrier protein] + NADPH + H+ (R02767, EC 1.1.1.100). Catalysed by 3-oxoacyl-[acyl-carrier protein] reductase: fabG.
(3R)-3-Hydroxyacyl-[acyl-carrier protein] <=> trans-2,3-Dehydroacyl-[acyl-carrier protein]. (3R)-3-Hydroxyacyl-[acyl-carrier protein] <=> trans-2,3-Dehydroacyl-[acyl-carrier protein] + H2O (R10208, EC 4.2.1.59). Catalysed by 3-hydroxyacyl-[acyl-carrier protein] dehydratase / trans-2-decenoyl-[acyl-carrier protein] isomerase: fabA.
UDPMurNAc(oyl-L-Ala-D-gamma-Glu-L-Lys-D-Ala-D-Ala) <=> MurAc(oyl-L-Ala-D-gamma-Glu-L-Lys-D-Ala-D-Ala)-diphospho-undecaprenol. UDPMurNAc(oyl-L-Ala-D-gamma-Glu-L-Lys-D-Ala-D-Ala) + di-trans,poly-cis-Undecaprenyl phosphate <=> UMP + MurAc(oyl-L-Ala-D-gamma-Glu-L-Lys-D-Ala-D-Ala)-diphospho-undecaprenol (R05629, EC 2.7.8.13). Catalysed by phospho-N-acetylmuramoyl-pentapeptide-transferase: mraY.
MurAc(oyl-L-Ala-D-gamma-Glu-L-Lys-D-Ala-D-Ala)-diphospho-undecaprenol <=> Undecaprenyl-diphospho-N-acetylmuramoyl-(N-acetylglucosamine)-L-alanyl-gamma-D-glutamyl-L-lysyl-D-alanyl-D-alanine. MurAc(oyl-L-Ala-D-gamma-Glu-L-Lys-D-Ala-D-Ala)-diphospho-undecaprenol + UDP-N-acetyl-alpha-D-glucosamine <=> Undecaprenyl-diphospho-N-acetylmuramoyl-(N-acetylglucosamine)-L-alanyl-gamma-D-glutamyl-L-lysyl-D-alanyl-D-alanine + UDP (R05662, EC 2.4.1.227). Catalysed by UDP-N-acetylglucosamine--N-acetylmuramyl-(pentapeptide) pyrophosphoryl-undecaprenol N-acetylglucosamine transferase: murG.
Carbamate <=> Carbamoyl phosphate. ATP + Carbamate <=> ADP + Carbamoyl phosphate (R01395, EC 6.3.5.5). Catalysed by carbamoyl-phosphate synthase large subunit: carB; carbamoyl-phosphate synthase small subunit: carA.
L-Selenocysteine <=> L-Alanine + Hydrogen selenide. L-Selenocysteine + Reduced acceptor <=> Hydrogen selenide + L-Alanine + Acceptor (R03599, EC 4.4.1.16). Catalysed by cysteine desulfurase / selenocysteine lyase: sufS (MEPCIT_378).
Glutaminyl-tRNA <=> L-Glutamine. ATP + L-Glutamine + tRNA(Gln) <=> AMP + Diphosphate + Glutaminyl-tRNA (R03652, EC 6.1.1.18). Catalysed by glutaminyl-tRNA synthetase: glnS (MEPCIT_420).
L-Selenomethionine <=> Selenomethionyl-tRNA(Met). ATP + L-Selenomethionine + tRNA(Met) <=> AMP + Diphosphate + Selenomethionyl-tRNA(Met) (R04773, EC 6.1.1.10). Catalysed by methionyl-tRNA synthetase: metG (MEPCIT_350).
Acyl-[acyl-carrier protein] + Malonyl-[acyl-carrier protein] <=> 3-Oxoacyl-[acyl-carrier protein] + CO2 + Acyl-carrier protein (R02768, EC 2.3.1.41). Catalysed by 3-oxoacyl-[acyl-carrier-protein] synthase I: fabF.

[Other genes on the map]
ybgT (MEPCIT_209): cyd operon protein YbgT [K00424; EC 7.1.1.7]
MEPCIT_216: putative stage V sporulation protein D [K03587; EC 3.4.16.4]
MEPCIT_462: penicillin-binding protein 1B [K05365; EC 2.4.99.28, 3.4.16.4]
MEPCIT_272: penicillin-binding protein 2 [K05515; EC 3.4.16.4]

[Modules complete in this genome]
Cytochrome bd ubiquinol oxidase (M00153)
NADH:quinone oxidoreductase, prokaryotes (M00144)
Glycolysis, core module involving three-carbon compounds (M00002)
PRPP biosynthesis, ribose-5P => PRPP (M00005)
Phosphate acetyltransferase-acetate kinase pathway, acetyl-CoA => acetate (M00579)
Fatty acid biosynthesis, elongation (M00083)
Pyruvate oxidation, pyruvate => acetyl-CoA (M00307)
Lipoic acid biosynthesis, plants and bacteria, octanoyl-ACP => dihydrolipoyl-E2/H (M00881)
